Nucleotide interconversion in Haemophilus influenzae R2866
Subsystem of AGORA2 Haemophilus influenzae R2866, a genome-scale metabolic model of Haemophilus influenzae R2866, version 2.01. It holds 66 reactions and 29 genes.
Reactions are grouped by the subsystem they have in other AGORA2 strains.

1. 2,3-Cyclic UMP 3-nucleotidohydrolase (23PDE2), EC 3.1.4.16
   2,3-cyclic UMP(1-) + H2O => 3-UMP(2-) + H+  (cytoplasm)
   Genes: R2866_RS09475
   MetaNetX MNXR34

2. 2,3-Cyclic CMP 3-nucleotidohydrolase (23PDE4), EC 3.1.4.16
   2,3-Cyclic CMP + H2O => 3-cmp + H+  (cytoplasm)
   Genes: R2866_RS09475
   MetaNetX MNXR35

3. 2,3-Cyclic AMP 3-nucleotidohydrolase (23PDE7), EC 3.1.4.16
   2,3-Cyclic AMP + H2O => 3-AMP(2-) + H+  (cytoplasm)
   Genes: R2866_RS09475
   MetaNetX MNXR36

4. 2,3-Cyclic GMP 3-nucleotidohydrolase (23PDE9), EC 3.1.4.16
   2,3-Cyclic GMP + H2O => 3-GMP + H+  (cytoplasm)
   Genes: R2866_RS09475
   MetaNetX MNXR37

5. Adenylate Kinase (ADK1), EC 2.7.4.3
   AMP + ATP <=> 2 ADP  (cytoplasm)
   Genes: 262728.5.1627_17.peg
   Rhea 12976; KEGG R00127; MetaNetX MNXR95450

6. adenylate kinase (Inorganic triphosphate) (ADK2), EC 2.7.4.3
   AMP + triphosphate(5-) <=> ADP + Diphosphate  (cytoplasm)
   Genes: R2866_RS01125
   MetaNetX MNXR480

7. Adentylate Kinase (GTP) (ADK3), EC 2.7.4.10, 2.7.4.4
   AMP + GTP <=> ADP + GDP  (cytoplasm)
   Genes: 262728.5.1627_17.peg
   MetaNetX MNXR95452

8. Adenylate Cyclase (ADNCYC), EC 4.6.1.1
   ATP => 3,5-cyclic AMP(1-) + Diphosphate  (cytoplasm)
   Genes: R2866_RS05650 or R2866_RS08505 or R2866_RS05650 or R2866_RS08505
   Rhea 15392; KEGG R00089; MetaNetX MNXR95444

9. ADPribose Diphosphatase (ADPRDP), EC 3.6.1.13
   ADPribose + H2O => AMP + 2 H+ + alpha-D-Ribose 5-phosphate  (cytoplasm)
   Genes: R2866_RS00880
   MetaNetX MNXR95480

10. Adenylosuccinate Synthase (ADSS), EC 6.3.4.4
   L-aspartate + GTP + IMP => N6-(1,2-Dicarboxyethyl)-AMP + GDP + 2 H+ + phosphate  (cytoplasm)
   Genes: 262728.5.708.peg
   Rhea 15756; KEGG R01135; MetaNetX MNXR95495

11. Ap4A hydrolase (AP4AH), EC 3.6.1.41
   P(1),P(4)-bis(5-adenosyl) tetraphosphate(4-) + H2O => 2 ADP + 2 H+  (cytoplasm)
   Genes: R2866_RS00165
   MetaNetX MNXR734

12. 3, 5-Bisphosphate Nucleotidase (BPNT), EC 3.1.3.7, 3.1.3.97
   H2O + adenosine 3,5-bismonophosphate(4-) => AMP + phosphate  (cytoplasm)
   Genes: R2866_RS00130
   Rhea 10043; KEGG R00188; MetaNetX MNXR96321

13. ATPcytidine 5-Phosphotransferase (CYTDK1), EC 2.7.1.213, 2.7.1.48
   ATP + Cytidine => ADP + CMP + H+  (cytoplasm)
   Genes: R2866_RS02295
   Rhea 24677; KEGG R00513; MetaNetX MNXR97041

14. cytidine kinase (GTP) (CYTDK2), EC 2.7.1.213, 2.7.1.48
   Cytidine + GTP => CMP + GDP + H+  (cytoplasm)
   Genes: R2866_RS02295
   Rhea 28165; KEGG R00517; MetaNetX MNXR97042

15. Cytidylate Kinase (CMP) (CYTK1), EC 2.7.4.14, 2.7.4.25
   ATP + CMP <=> ADP + CDP  (cytoplasm)
   Genes: R2866_RS04055 or R2866_RS05935
   Rhea 11603; KEGG R00512; MetaNetX MNXR97047

16. adenylate kinase (CTP) (ADK5)
   AMP + CTP <=> ADP + CDP  (cytoplasm)
   Genes: 262728.5.1627_17.peg

17. Nucleoside-Diphosphate Kinase (ATP:CDP) (NDPK3), EC 2.7.4.6
   ATP + CDP <=> ADP + CTP  (cytoplasm)
   Genes: R2866_RS07555
   Rhea 25240; KEGG R00570; MetaNetX MNXR101936

18. dCTP deaminase (DCTPD2), EC 3.5.4.13
   CTP + H2O + H+ => Ammonium + UTP  (cytoplasm)
   Genes: R2866_RS02290
   MetaNetX MNXR82167

19. CTP Synthase (NH3) (CTPS1), EC 6.3.4.2
   ATP + Ammonium + UTP => ADP + CTP + 2 H+ + phosphate  (cytoplasm)
   Genes: R2866_RS06630
   Rhea 16600; KEGG R00571; MetaNetX MNXR96944

20. ribonucleoside-triphosphate reductase (CTP) (RNTR3), EC 1.17.4.2
   CTP + Reduced thioredoxin => dCTP + H2O + Oxidized thioredoxin  (cytoplasm)
   Genes: R2866_RS03160
   KEGG R02022; MetaNetX MNXR104076

21. adenylate kinase (dCTP) (ADK8)
   AMP + dCTP <=> ADP + dCDP  (cytoplasm)
   Genes: 262728.5.1627_17.peg

22. Cytidylate Kinase (dCMP) (CYTK2), EC 2.7.4.13, 2.7.4.14, 2.7.4.25
   ATP + dCMP <=> ADP + dCDP  (cytoplasm)
   Genes: R2866_RS05935 or R2866_RS04055
   Rhea 25097; KEGG R01665; MetaNetX MNXR97053

23. Nucleoside-Diphosphate Kinase (ATP:dCDP) (NDPK7), EC 2.7.4.6
   ATP + dCDP <=> ADP + dCTP  (cytoplasm)
   Genes: R2866_RS07555
   Rhea 27681; KEGG R02326; MetaNetX MNXR101939

24. dCTP deaminase (DCTPD), EC 3.5.4.13
   dCTP + H2O + H+ => dUTP + Ammonium  (cytoplasm)
   Genes: R2866_RS02290
   Rhea 22683; KEGG R02325; MetaNetX MNXR97201

25. adenylate kinase (dUTP) (ADK11)
   AMP + dUTP <=> ADP + dUDP  (cytoplasm)
   Genes: 262728.5.1627_17.peg

26. Nucleoside-Diphosphate Kinase (ATP:dUDP) (NDPK6), EC 2.7.4.6
   ATP + dUDP <=> ADP + dUTP  (cytoplasm)
   Genes: R2866_RS07555
   Rhea 28585; KEGG R02331; MetaNetX MNXR101938

27. UTPcytidine 5-phosphotransferase (CYTDK4), EC 2.7.1.48
   Cytidine + UTP => CMP + H+ + UDP  (cytoplasm)
   Genes: R2866_RS02295
   MetaNetX MNXR73672

28. Nucleoside-Diphosphate Kinase (ATP:UDP) (NDPK2), EC 2.7.4.6
   ATP + UDP <=> ADP + UTP  (cytoplasm)
   Genes: 262728.5.354_16.peg
   Rhea 25101; KEGG R00156; MetaNetX MNXR101935

29. ribonucleoside-triphosphate reductase (UTP) (RNTR4), EC 1.17.4.2
   Reduced thioredoxin + UTP => dUTP + H2O + Oxidized thioredoxin  (cytoplasm)
   Genes: R2866_RS03160
   KEGG R02023; MetaNetX MNXR104079

30. Uridine triphosphate:AMP phosphotransferase (UTPATPT), EC 2.7.4.10
   AMP + UTP <=> ADP + UDP  (cytoplasm)
   Genes: 262728.5.1627_17.peg
   MetaNetX MNXR73615

31. Ribonucleoside-Diphosphate Reductase (CDP) (RNDR3), EC 1.17.4.1
   CDP + Reduced thioredoxin => dCDP + H2O + Oxidized thioredoxin  (cytoplasm)
   Genes: R2866_RS03985 or R2866_RS03990
   KEGG R02024; MetaNetX MNXR104064

32. Deoxyguanylate Kinase (dGMP:ATP) (DGK1), EC 2.7.4.12, 2.7.4.13, 2.7.4.8
   ATP + dGMP <=> ADP + dGDP  (cytoplasm)
   Genes: R2866_RS03545
   Rhea 12700; KEGG R02090; MetaNetX MNXR97320

33. adenylate kinase (dGTP) (ADK9)
   AMP + dGTP <=> ADP + dGDP  (cytoplasm)
   Genes: 262728.5.1627_17.peg

34. Nucleoside-Diphosphate Kinase (ATP:dGDP) (NDPK5), EC 2.7.4.6
   ATP + dGDP <=> ADP + dGTP  (cytoplasm)
   Genes: R2866_RS07555
   Rhea 27693; KEGG R01857; MetaNetX MNXR96118

35. Deoxyuridine Kinase (ATP:Deoxyuridine) (DURIK1), EC 2.7.1.145, 2.7.1.21
   ATP + Deoxyuridine => ADP + dUMP + H+  (cytoplasm)
   Genes: R2866_RS00245
   Rhea 28209; KEGG R02099; MetaNetX MNXR97817

36. Thymidylate Synthase (TMDS), EC 2.1.1.45
   dUMP + 5,10-Methylenetetrahydrofolate => 7,8-Dihydrofolate + dTMP  (cytoplasm)
   Genes: 262728.5.384_20.peg
   KEGG R02101; MetaNetX MNXR104889

37. DTMP Kinase (DTMPK), EC 2.7.4.12, 2.7.4.13, 2.7.4.9
   ATP + dTMP => ADP + dTDP  (cytoplasm)
   Genes: R2866_RS00590
   Rhea 13520; KEGG R02094; MetaNetX MNXR97804

38. adenylate kinase (dTTP) (ADK10)
   AMP + dTTP <=> ADP + dTDP  (cytoplasm)
   Genes: 262728.5.1627_17.peg

39. Nucleoside-Diphosphate Kinase (ATP:dTDP) (NDPK4), EC 2.7.4.6
   ATP + dTDP <=> ADP + dTTP  (cytoplasm)
   Genes: R2866_RS07555
   Rhea 27685; KEGG R02093; MetaNetX MNXR101937

40. Deoxyuridine Phosphorylase (DURIPP), EC 2.4.2.1, 2.4.2.2, 2.4.2.3, 2.4.2.4
   Deoxyuridine + phosphate <=> 2-Deoxy-D-ribose 1-phosphate + uracil  (cytoplasm)
   Genes: R2866_RS00300
   Rhea 22827; KEGG R02484; MetaNetX MNXR97818

41. IMP Dehydrogenase (IMPD), EC 1.1.1.205
   H2O + IMP + NAD+ => H+ + NADH + Xanthosine 5-phosphate  (cytoplasm)
   Genes: 262728.5.1492_19.peg
   Rhea 11711; KEGG R01130; MetaNetX MNXR100830

42. GMP Synthase (GMPS2), EC 6.3.5.2
   ATP + L-glutamine + H2O + Xanthosine 5-phosphate => AMP + L-glutamate + GMP + 2 H+ + Diphosphate  (cytoplasm)
   Genes: 262728.5.1491_17.peg
   Rhea 11683; KEGG R01231; MetaNetX MNXR100384

43. Guanylate Kinase (GMP:ATP) (GK1), EC 2.7.4.8
   ATP + GMP <=> ADP + GDP  (cytoplasm)
   Genes: R2866_RS03545
   Rhea 20783; KEGG R00332; MetaNetX MNXR100144

44. guanylate kinase (GMPdATP) (GK2), EC 2.7.4.8
   dATP + GMP <=> dADP + GDP  (cytoplasm)
   Genes: R2866_RS03545
   MetaNetX MNXR69139

45. adenylate kinase (dATP) (ADK7)
   AMP + dATP <=> ADP + dADP  (cytoplasm)
   Genes: 262728.5.1627_17.peg

46. Nucleoside-Diphosphate Kinase (ATP:dADP) (NDPK8), EC 2.7.4.6
   ATP + dADP <=> ADP + dATP  (cytoplasm)
   Genes: R2866_RS07555
   Rhea 27677; KEGG R01137; MetaNetX MNXR101940

47. ATP:AMP Phosphotransferase Ec:2.7.4.11 (r0345)
   ATP + dAMP(2-) <=> ADP + dADP  (cytoplasm)
   Genes: R2866_RS01125
   MetaNetX MNXR68634

48. 5-Nucleotidase (GMP) (NTD9), EC 3.1.3.5
   GMP + H2O => Guanosine + phosphate  (cytoplasm)
   Genes: R2866_RS01910
   Rhea 27717; KEGG R01227; MetaNetX MNXR100381

49. 5-Nucleotidase (XMP) (NTD10), EC 3.1.3.5
   H2O + Xanthosine 5-phosphate => phosphate + xanthosine  (cytoplasm)
   Genes: R2866_RS01910
   Rhea 28533; KEGG R02719; MetaNetX MNXR102029

50. Purine-Nucleoside Phosphorylase (Xanthosine) (PUNP7), EC 2.4.2.-, 2.4.2.1
   phosphate + xanthosine <=> alpha-D-Ribose 1-phosphate + Xanthine  (cytoplasm)
   Genes: R2866_RS00300
   Rhea 27641; KEGG R02297; MetaNetX MNXR103349

51. Purine-Nucleoside Phosphorylase (Adenosine) (PUNP1), EC 2.4.2.1
   Adenosine + phosphate <=> Adenine + alpha-D-Ribose 1-phosphate  (cytoplasm)
   Genes: R2866_RS00300
   Rhea 27645; KEGG R01561; MetaNetX MNXR103343

52. Nucleoside-Diphosphate Kinase (ATP:GDP) (NDPK1), EC 2.7.4.6
   ATP + GDP <=> ADP + GTP  (cytoplasm)
   Genes: R2866_RS07555
   Rhea 27689; KEGG R00330; MetaNetX MNXR96119

53. 5-Nucleotidase (dAMP) (NTD6), EC 3.1.3.5, 3.1.3.89
   dAMP(2-) + H2O => 2-deoxyadenosine + phosphate  (cytoplasm)
   Genes: R2866_RS01910
   Rhea 29374; KEGG R02088; MetaNetX MNXR102036

54. 5-Nucleotidase (AMP) (NTD7), EC 3.1.3.5
   AMP + H2O => Adenosine + phosphate  (cytoplasm)
   Genes: R2866_RS01910
   Rhea 29378; KEGG R00183; MetaNetX MNXR102037

55. 5-Nucleotidase (dGMP) (NTD8), EC 3.1.3.5, 3.1.3.89
   dGMP + H2O => Deoxyguanosine + phosphate  (cytoplasm)
   Genes: R2866_RS01910
   Rhea 29382; KEGG R01968; MetaNetX MNXR102038

56. guanosine-3,5-bis(diphosphate) 3-diphosphatase (PPGPPDP), EC 3.1.7.2
   H2O + Guanosine 3,5-bis(diphosphate) => GDP + Diphosphate  (cytoplasm)
   Genes: R2866_RS03555
   MetaNetX MNXR69771

57. Ribonucleoside-Diphosphate Reductase (ADP) (RNDR1), EC 1.17.4.1
   ADP + Reduced thioredoxin => dADP + H2O + Oxidized thioredoxin  (cytoplasm)
   Genes: R2866_RS03985 or R2866_RS03990
   KEGG R02017; MetaNetX MNXR104060

58. Ribonucleoside-Diphosphate Reductase (GDP) (RNDR2), EC 1.17.4.1
   GDP + Reduced thioredoxin => dGDP + H2O + Oxidized thioredoxin  (cytoplasm)
   Genes: R2866_RS03985 or R2866_RS03990
   KEGG R02019; MetaNetX MNXR104062

59. Ribonucleoside-Diphosphate Reductase (UDP) (RNDR4), EC 1.17.4.1
   Reduced thioredoxin + UDP => dUDP + H2O + Oxidized thioredoxin  (cytoplasm)
   Genes: R2866_RS03985 or R2866_RS03990
   KEGG R02018; MetaNetX MNXR104066

60. ribonucleoside-triphosphate reductase (ATP) (RNTR1), EC 1.17.4.2
   ATP + Reduced thioredoxin => dATP + H2O + Oxidized thioredoxin  (cytoplasm)
   Genes: R2866_RS03160
   KEGG R02014; MetaNetX MNXR104070

61. ribonucleoside-triphosphate reductase (GTP) (RNTR2), EC 1.17.4.2
   GTP + Reduced thioredoxin => dGTP + H2O + Oxidized thioredoxin  (cytoplasm)
   Genes: R2866_RS03160
   KEGG R02020; MetaNetX MNXR104073

62. Sulfate Adenylyltransferase (SADT), EC 2.7.7.4
   ATP + H+ + sulfate => 5-adenylyl sulfate(2-) + Diphosphate  (cytoplasm)
   KEGG R00529; MetaNetX MNXR104240

63. Thymidine Kinase (ATP:Thymidine) (TMDK1), EC 2.7.1.145, 2.7.1.21
   ATP + Thymidine => ADP + dTMP + H+  (cytoplasm)
   Genes: R2866_RS00245
   KEGG R01567; MetaNetX MNXR104885

64. uridylate kinase (UMP) (URIDK1), EC 2.7.4.22
   ATP + UMP => ADP + UDP  (cytoplasm)
   Genes: 262728.5.533_15.peg

65. ITPcytidine 5-phosphotransferase (CYTDK3), EC 2.7.4.14
   Cytidine + ITP(3-) => CMP + H+ + IDP(3-)  (cytoplasm)
   Genes: R2866_RS05935 or R2866_RS04055
   MetaNetX MNXR73711

66. Nucleoside-Diphosphate Kinase (ATP:IDP) (NDPK9), EC 2.7.4.6
   ATP + IDP(3-) <=> ADP + ITP(3-)  (cytoplasm)
   Genes: R2866_RS07555
   Rhea 30350; KEGG R00722; MetaNetX MNXR101941

Genes: R2866_RS09475, 262728.5.1627_17.peg, R2866_RS01125, R2866_RS05650, R2866_RS08505, R2866_RS00880, 262728.5.708.peg, R2866_RS00165, R2866_RS00130, R2866_RS06630, R2866_RS02295, R2866_RS05935, R2866_RS04055, R2866_RS02290, R2866_RS03545, R2866_RS00590, R2866_RS00245, R2866_RS00300, 262728.5.1491_17.peg, 262728.5.1492_19.peg, R2866_RS07555, 262728.5.354_16.peg, R2866_RS01910, R2866_RS03555, R2866_RS03985, R2866_RS03990, R2866_RS03160, 262728.5.384_20.peg, 262728.5.533_15.peg